Pathway: Metabolic pathways - Sphingobium fuliginis ATCC 27551 (part 4 of 5)
KEGG pathway sufl01100
Organism: Sphingobium fuliginis ATCC 27551 (Prokaryotes > Bacteria > Alphaproteobacteria > Sphingobium)
Projected from a reference pathway through KEGG orthologs, so not all of it need apply to this organism.
Only part of this genome's gene assignments is listed here.

Further reactions:
  Acetate <=> Acetyl-CoA. ATP + Acetate + CoA <=> AMP + Diphosphate + Acetyl-CoA (R00235, EC 6.2.1.1). Catalysed by acetyl-CoA synthetase: acs (FIL70_14645), acs (FIL70_19220).
  L-Gulonate <=> L-Gulono-1,4-lactone. L-Gulono-1,4-lactone + H2O <=> L-Gulonate (R02933, EC 3.1.1.17). Catalysed by gluconolactonase: FIL70_05405, FIL70_06395, FIL70_20590, FIL70_21560, FIL70_23335.
  2-trans,6-trans-Farnesal <=> Farnesoic acid. 2-trans,6-trans-Farnesal + NAD+ + H2O <=> Farnesoic acid + NADH + H+ (R08146, EC 1.2.1.3). Catalysed by aldehyde dehydrogenase (NAD+): FIL70_06385.
  Orotidine 5'-phosphate <=> UMP. Orotidine 5'-phosphate <=> UMP + CO2 (R00965, EC 4.1.1.23). Catalysed by orotidine-5'-phosphate decarboxylase: pyrF (FIL70_10000).
  L-Histidine <=> Urocanate. L-Histidine <=> Urocanate + Ammonia (R01168, EC 4.3.1.3). Catalysed by histidine ammonia-lyase: hutH (FIL70_19875).
  N-Formyl-L-glutamate <=> L-Glutamate. N-Formyl-L-glutamate + H2O <=> Formate + L-Glutamate (R00525, EC 3.5.1.68). Catalysed by N-formylglutamate deformylase: hutG (FIL70_19870).
  (S)-Malate <=> Glyoxylate. (S)-Malate + CoA <=> Acetyl-CoA + H2O + Glyoxylate (R00472, EC 2.3.3.9). Catalysed by malate synthase: FIL70_05640.
  S-Adenosyl-L-homocysteine <=> S-Ribosyl-L-homocysteine. S-Adenosyl-L-homocysteine + H2O <=> S-Ribosyl-L-homocysteine + Adenine (R00194, EC 3.2.2.9). Catalysed by adenosylhomocysteine nucleosidase: FIL70_13500.
  Chorismate <=> Anthranilate. Chorismate + Ammonia <=> Anthranilate + Pyruvate + H2O (R00985, EC 4.1.3.27). Catalysed by anthranilate synthase component I: trpE (FIL70_02720).
  Chorismate <=> Anthranilate. Chorismate + L-Glutamine <=> Anthranilate + Pyruvate + L-Glutamate (R00986, EC 4.1.3.27). Catalysed by anthranilate synthase component I: trpE.
  1-(2-Carboxyphenylamino)-1-deoxy-D-ribulose 5-phosphate <=> Indoleglycerol phosphate. 1-(2-Carboxyphenylamino)-1-deoxy-D-ribulose 5-phosphate <=> Indoleglycerol phosphate + CO2 + H2O (R03508, EC 4.1.1.48). Catalysed by indole-3-glycerol phosphate synthase: trpC (FIL70_01720).
  Indoleglycerol phosphate <=> L-Tryptophan. L-Serine + Indoleglycerol phosphate <=> L-Tryptophan + D-Glyceraldehyde 3-phosphate + H2O (R02722, EC 4.2.1.20). Catalysed by tryptophan synthase beta chain: trpB.
  (2R)-3-Sulfolactate <=> 3-Sulfopyruvate. (2R)-3-Sulfolactate + NAD+ <=> 3-Sulfopyruvate + NADH + H+ (R07136, EC 1.1.1.37). Catalysed by malate dehydrogenase: mdh.
  D-Glucuronate <=> D-Fructuronate (R01482, EC 5.3.1.12). Catalysed by glucuronate isomerase: uxaC (FIL70_22875).
  3-Oxopropanoate <=> Acetyl-CoA. 3-Oxopropanoate + CoA + NAD+ <=> Acetyl-CoA + CO2 + NADH + H+ (R00705, EC 1.2.1.18, 1.2.1.27). Catalysed by malonate-semialdehyde dehydrogenase (acetylating) / methylmalonate-semialdehyde dehydrogenase: FIL70_19980.
  3-Oxopropanoate <=> Acetyl-CoA. 3-Oxopropanoate + CoA + NADP+ <=> Acetyl-CoA + CO2 + NADPH + H+ (R00706, EC 1.2.1.18). Catalysed by malonate-semialdehyde dehydrogenase (acetylating) / methylmalonate-semialdehyde dehydrogenase: FIL70_19980.
  2-Hydroxycyclohexane-1-carbonyl-CoA <=> 2-Oxocyclohexane-1-carbonyl-CoA. 2-Hydroxycyclohexane-1-carbonyl-CoA + NAD+ <=> 2-Oxocyclohexane-1-carbonyl-CoA + NADH + H+ (R05582, EC 1.1.1.-). Catalysed by 2-hydroxycyclohexanecarboxyl-CoA dehydrogenase: FIL70_14535.
  D-Galacturonate <=> D-Tagaturonate (R01983, EC 5.3.1.12). Catalysed by glucuronate isomerase: uxaC.
  Acetoacetate <=> (R)-3-Hydroxybutanoate. (R)-3-Hydroxybutanoate + NAD+ <=> Acetoacetate + NADH + H+ (R01361, EC 1.1.1.30). Catalysed by 3-hydroxybutyrate dehydrogenase: FIL70_04300.
  N2-Succinyl-L-arginine <=> N2-Succinyl-L-ornithine. N2-Succinyl-L-arginine + 2 H2O <=> N2-Succinyl-L-ornithine + CO2 + 2 Ammonia (R04189, EC 3.5.3.23). Catalysed by succinylarginine dihydrolase: FIL70_08050.
  N-Succinyl-L-glutamate 5-semialdehyde <=> N-Succinyl-L-glutamate. N-Succinyl-L-glutamate 5-semialdehyde + NAD+ + H2O <=> N-Succinyl-L-glutamate + NADH + H+ (R05049, EC 1.2.1.71). Catalysed by succinylglutamic semialdehyde dehydrogenase: astD (FIL70_02585).
  GTP <=> (8S)-3',8-Cyclo-7,8-dihydroguanosine 5'-triphosphate. GTP + S-Adenosyl-L-methionine + Reduced acceptor <=> (8S)-3',8-Cyclo-7,8-dihydroguanosine 5'-triphosphate + 5'-Deoxyadenosine + L-Methionine + Acceptor (R09394, EC 4.1.99.22). Catalysed by GTP 3',8-cyclase: moaA (FIL70_04990).
  (8S)-3',8-Cyclo-7,8-dihydroguanosine 5'-triphosphate <=> Precursor Z. (8S)-3',8-Cyclo-7,8-dihydroguanosine 5'-triphosphate + H2O <=> Precursor Z + Diphosphate (R11372, EC 4.6.1.17). Catalysed by cyclic pyranopterin monophosphate synthase: moaC (FIL70_01715).
  Molybdopterin <=> Adenylated molybdopterin. ATP + Molybdopterin <=> Diphosphate + Adenylated molybdopterin (R09726, EC 2.7.7.75). Catalysed by molybdopterin adenylyltransferase: moaB (FIL70_07935).
  Uracil <=> (Z)-3-Ureidoacrylate peracid. Uracil + Reduced FMN + Oxygen <=> (Z)-3-Ureidoacrylate peracid + FMN (R09936, EC 1.14.99.46). Catalysed by pyrimidine oxygenase: FIL70_08440.
  (Z)-3-Peroxyaminoacrylate <=> Aminoacrylate (R09982). Catalysed by aminoacrylate peracid reductase: rutC (FIL70_25120).
  8-Amino-7-(carboxyamino)nonanoate <=> Dethiobiotin. 8-Amino-7-(carboxyamino)nonanoate + ATP <=> Dethiobiotin + ADP + Orthophosphate (R12934, EC 6.3.3.3). Catalysed by dethiobiotin synthetase: bioD.
  L-Histidine <=> Hercynine. L-Histidine + 3 S-Adenosyl-L-methionine + H+ <=> Hercynine + 3 S-Adenosyl-L-homocysteine (R01169, EC 2.1.1.44). Catalysed by L-histidine Nalpha-methyltransferase: egtD (FIL70_13120).
  UDP <=> UTP. ATP + UDP <=> ADP + UTP (R00156, EC 2.7.4.6). Catalysed by nucleoside-diphosphate kinase: FIL70_00900.
  CTP <=> CDP. ATP + CDP <=> ADP + CTP (R00570, EC 2.7.4.6). Catalysed by nucleoside-diphosphate kinase: FIL70_00900.
  N4-Acetylaminobutanal <=> 4-Acetamidobutanoate. N4-Acetylaminobutanal + NAD+ + H2O <=> 4-Acetamidobutanoate + NADH + H+ (R05050, EC 1.2.1.3). Catalysed by aldehyde dehydrogenase (NAD+): FIL70_06385.
  (S)-Malate <=> Pyruvate + CO2. (S)-Malate + NADP+ <=> Pyruvate + CO2 + NADPH + H+ (R00216, EC 1.1.1.40). Catalysed by malate dehydrogenase (oxaloacetate-decarboxylating)(NADP+): FIL70_15540.
  D-Galactose <=> alpha-D-Galactose (R10619, EC 5.1.3.3). Catalysed by aldose 1-epimerase: FIL70_11330.
  2,5-Dioxopentanoate <=> 2-Oxoglutarate. 2,5-Dioxopentanoate + NADP+ + H2O <=> 2-Oxoglutarate + NADPH + H+ (R00264, EC 1.2.1.3). Catalysed by aldehyde dehydrogenase (NAD+): FIL70_06385.
  4-Amino-5-hydroxymethyl-2-methylpyrimidine <=> 4-Amino-2-methyl-5-(phosphooxymethyl)pyrimidine. ATP + 4-Amino-5-hydroxymethyl-2-methylpyrimidine <=> ADP + 4-Amino-2-methyl-5-(phosphooxymethyl)pyrimidine (R03471, EC 2.7.1.49). Catalysed by hydroxymethylpyrimidine/phosphomethylpyrimidine kinase: thiD.
  delta-Carotene <=> alpha-Carotene (R06962, EC 5.5.1.19). Catalysed by lycopene beta-cyclase: crtY.
  3-(Methylthio)propanoyl-CoA <=> 3-(Methylthio)acryloyl-CoA. 3-(Methylthio)propanoyl-CoA + Acceptor <=> 3-(Methylthio)acryloyl-CoA + Reduced acceptor (R11130, EC 1.3.99.41). Catalysed by 3-(methylsulfanyl)propanoyl-CoA dehydrogenase: FIL70_00100, FIL70_08445.
  Prephenate <=> Phenylpyruvate. Prephenate <=> Phenylpyruvate + H2O + CO2 (R01373, EC 4.2.1.51). Catalysed by prephenate dehydratase: FIL70_12975.
  Phenylpyruvate <=> L-Phenylalanine. L-Phenylalanine + 2-Oxoglutarate <=> Phenylpyruvate + L-Glutamate (R00694, EC 2.6.1.1). Catalysed by aspartate aminotransferase: FIL70_18590.
  L-Arogenate <=> L-Phenylalanine. L-Arogenate <=> L-Phenylalanine + H2O + CO2 (R00691, EC 4.2.1.51). Catalysed by prephenate dehydratase: FIL70_12975.
  O-Acetyl-L-serine + Hydrogen sulfide <=> L-Cysteine. O-Acetyl-L-serine + Hydrogen sulfide <=> L-Cysteine + Acetate (R00897, EC 2.5.1.47). Catalysed by cysteine synthase: FIL70_12500, FIL70_20190.
  gamma-L-Glutamyl-L-cysteine <=> Glutathione. ATP + gamma-L-Glutamyl-L-cysteine + Glycine <=> ADP + Orthophosphate + Glutathione (R00497, EC 6.3.2.3). Catalysed by glutathione synthase: gshB (FIL70_12700).
  Starch <=> D-Glucose 1-phosphate. Starch + Orthophosphate <=> Amylose + D-Glucose 1-phosphate (R02111, EC 2.4.1.1). Catalysed by 4-alpha-glucanotransferase: malQ (FIL70_22405); glycogen debranching enzyme: glgX (FIL70_05345).
  D-Arginine <=> 5-Guanidino-2-oxopentanoate. D-Arginine + Acceptor + H2O <=> 5-Guanidino-2-oxopentanoate + Ammonia + Reduced acceptor (R11018, EC 1.4.99.6). Catalysed by D-arginine dehydrogenase: FIL70_01330.
  UDP-glucuronate <=> UDP-D-galacturonate (R01385, EC 5.1.3.6). Catalysed by UDP-glucuronate 4-epimerase: FIL70_17605.
  UDP-N-acetyl-D-mannosamine <=> UDP-N-acetyl-D-mannosaminouronate. UDP-N-acetyl-D-mannosamine + 2 NAD+ + H2O <=> UDP-N-acetyl-D-mannosaminouronate + 2 NADH + 2 H+ (R03317, EC 1.1.1.336). Catalysed by UDP-N-acetyl-D-mannosaminuronic acid dehydrogenase: wecC (FIL70_03475).
  UDP-alpha-D-galactose <=> UDP-alpha-D-galactofuranose (R00505, EC 5.4.99.9). Catalysed by UDP-galactopyranose mutase: glf (FIL70_19790).
  Hexadecanoic acid <=> Palmitoyl-CoA. ATP + Hexadecanoic acid + CoA <=> AMP + Palmitoyl-CoA + Diphosphate (R01280, EC 6.2.1.3). Catalysed by long-chain-fatty-acid---CoA ligase: FIL70_05430, FIL70_10145, FIL70_15515, FIL70_22225.
  Ubiquinone + NADH + H+ => Ubiquinol + NAD+. Ubiquinone + NADH + H+ + 4 H+ <=> Ubiquinol + NAD+ + 4 H+ (R11945, EC 7.1.1.2). Catalysed by NADH-quinone oxidoreductase subunit E: nuoE (FIL70_09740); NADH-quinone oxidoreductase subunit F: nuoF (FIL70_09735); NADH-quinone oxidoreductase subunit H: nuoH (FIL70_09725); NADH-quinone oxidoreductase subunit I: nuoI (FIL70_09720); NADH-quinone oxidoreductase subunit K: nuoK (FIL70_09710); NADH-quinone oxidoreductase subunit L: nuoL (FIL70_09705); NADH-quinone oxidoreductase subunit N: nuoN (FIL70_09695).
  D-Ribose 5-phosphate <=> 5-Phospho-alpha-D-ribose 1-diphosphate. ATP + D-Ribose 5-phosphate <=> AMP + 5-Phospho-alpha-D-ribose 1-diphosphate (R01049, EC 2.7.6.1). Catalysed by ribose-phosphate pyrophosphokinase: FIL70_16245.
  2-Oxoadipate <=> Glutaryl-CoA. 2-Oxoadipate + CoA + NAD+ <=> Glutaryl-CoA + CO2 + NADH + H+ (R01933, EC 1.2.1.-). Catalysed by dihydrolipoyl dehydrogenase: lpdA; 2-oxoglutarate dehydrogenase E2 component (dihydrolipoamide succinyltransferase): odhB.
  Malonyl-[acyl-carrier protein] + Hexadecanoyl-[acp] <=> 3-Oxostearoyl-[acp]. Hexadecanoyl-[acp] + Malonyl-[acyl-carrier protein] <=> 3-Oxostearoyl-[acp] + Acyl-carrier protein + CO2 (R07762, EC 2.3.1.179). Catalysed by 3-oxoacyl-[acyl-carrier-protein] synthase II: fabF.
  3-Oxostearoyl-[acp] <=> (3R)-3-Hydroxyoctadecanoyl-[acyl-carrier protein]. 3-Oxostearoyl-[acp] + NADPH + H+ <=> (3R)-3-Hydroxyoctadecanoyl-[acyl-carrier protein] + NADP+ (R07763, EC 1.1.1.100). Catalysed by 3-oxoacyl-[acyl-carrier protein] reductase: FIL70_05445, FIL70_20340.
  (3R)-3-Hydroxyoctadecanoyl-[acyl-carrier protein] <=> (2E)-Octadecenoyl-[acp]. (3R)-3-Hydroxyoctadecanoyl-[acyl-carrier protein] <=> (2E)-Octadecenoyl-[acp] + H2O (R07764, EC 2.3.1.-, 4.2.1.-). Catalysed by 3-hydroxyacyl-[acyl-carrier-protein] dehydratase: fabZ.
  (2E)-Octadecenoyl-[acp] <=> Octadecanoyl-[acyl-carrier protein]. (2E)-Octadecenoyl-[acp] + NADH + H+ <=> Octadecanoyl-[acyl-carrier protein] + NAD+ (R07765, EC 1.3.1.9). Catalysed by enoyl-[acyl-carrier protein] reductase I: fabI; enoyl-[acyl-carrier protein] reductase II: FIL70_12000.
  Retinol <=> Retinal. Retinol + NAD+ <=> Retinal + NADH + H+ (R02124, EC 1.1.1.1). Catalysed by S-(hydroxymethyl)glutathione dehydrogenase / alcohol dehydrogenase: FIL70_22330; alcohol dehydrogenase, propanol-preferring: FIL70_02910.
  Pantetheine 4'-phosphate <=> Dephospho-CoA. Dephospho-CoA + H2O <=> Pantetheine 4'-phosphate + AMP (R03036, EC 3.6.1.9). Catalysed by nucleoside triphosphate diphosphatase: mazG (FIL70_07195).
  Acetoacetyl-CoA <=> Acetoacetate. Succinyl-CoA + Acetoacetate <=> Succinate + Acetoacetyl-CoA (R00410, EC 2.8.3.5). Catalysed by 3-oxoacid CoA-transferase subunit A: FIL70_17735; 3-oxoacid CoA-transferase subunit B: FIL70_17745, FIL70_20070.
  Poly-beta-hydroxybutyrate <=> (R)-3-((R)-3-Hydroxybutanoyloxy)butanoate. Poly-beta-hydroxybutyrate + H2O <=> Poly[(R)-3-hydroxybutanoate]x + (R)-3-((R)-3-Hydroxybutanoyloxy)butanoate (R05118, EC 3.1.1.75). Catalysed by poly(3-hydroxybutyrate) depolymerase: phaZ (FIL70_17585).
  Propanoyl-CoA <=> Propanoyl phosphate. Propanoyl-CoA + Orthophosphate <=> Propanoyl phosphate + CoA (R00921, EC 2.3.1.8). Catalysed by phosphate acetyltransferase: FIL70_04280.
  Propanoyl-CoA <=> Enzyme N6-(S-propyldihydrolipoyl)lysine. Propanoyl-CoA + Enzyme N6-(dihydrolipoyl)lysine <=> CoA + Enzyme N6-(S-propyldihydrolipoyl)lysine (R10998, EC 2.3.1.168). Catalysed by 2-oxoisovalerate dehydrogenase E2 component (dihydrolipoyl transacylase): FIL70_09885.
  2,5-Dichloro-4-oxohex-2-enedioate <=> 2,5-Dichloro-carboxymethylenebut-2-en-4-olide. 2,5-Dichloro-carboxymethylenebut-2-en-4-olide + H2O <=> 2,5-Dichloro-4-oxohex-2-enedioate (R06835, EC 3.1.1.45). Catalysed by carboxymethylenebutenolidase: FIL70_15835.
  L-Glutamate <=> L-Glutamine. L-Glutamine + H2O <=> L-Glutamate + Ammonia (R00256, EC 3.5.1.2, 6.3.5.5). Catalysed by glutaminase: FIL70_05645; carbamoyl-phosphate synthase large subunit: carB, FIL70_15145; carbamoyl-phosphate synthase small subunit: carA; phosphoribosylformylglycinamidine synthase subunit PurQ / glutaminase: purQ.
  2-Oxoglutarate <=> L-Glutamate. 2 L-Glutamate + NADP+ <=> L-Glutamine + 2-Oxoglutarate + NADPH + H+ (R00114, EC 1.4.1.13). Catalysed by glutamate synthase (NADPH) large chain: gltB.
  L-Glutamate <=> (S)-1-Pyrroline-5-carboxylate. (S)-1-Pyrroline-5-carboxylate + NAD+ + 2 H2O <=> L-Glutamate + NADH + H+ (R00707, EC 1.2.1.88). Catalysed by RHH-type transcriptional regulator, proline utilization regulon repressor / proline dehydrogenase / delta 1-pyrroline-5-carboxylate dehydrogenase: putA.
  2-Oxoglutarate <=> L-Glutamate. L-Glutamate + NAD+ + H2O <=> 2-Oxoglutarate + Ammonia + NADH + H+ (R00243, EC 1.4.1.2). Catalysed by glutamate dehydrogenase: FIL70_12280.
  2-Hydroxy-3-oxopropanoate <=> 2-Dehydro-3-deoxy-D-glucarate. 2-Hydroxy-3-oxopropanoate + Pyruvate <=> 2-Dehydro-3-deoxy-D-glucarate (R03277, EC 4.1.2.20). Catalysed by 2-dehydro-3-deoxyglucarate aldolase: FIL70_00705.
  (4R)-4-Hydroxy-2-oxoglutarate <=> L-erythro-4-Hydroxyglutamate. L-erythro-4-Hydroxyglutamate + 2-Oxoglutarate <=> (4R)-4-Hydroxy-2-oxoglutarate + L-Glutamate (R05052, EC 2.6.1.1). Catalysed by aspartate aminotransferase: FIL70_18590.
  L-erythro-4-Hydroxyglutamate <=> L-1-Pyrroline-3-hydroxy-5-carboxylate. L-1-Pyrroline-3-hydroxy-5-carboxylate + NAD+ + 2 H2O <=> L-erythro-4-Hydroxyglutamate + NADH + H+ (R04444, EC 1.2.1.88). Catalysed by RHH-type transcriptional regulator, proline utilization regulon repressor / proline dehydrogenase / delta 1-pyrroline-5-carboxylate dehydrogenase: putA.
  L-erythro-4-Hydroxyglutamate <=> L-1-Pyrroline-3-hydroxy-5-carboxylate. L-1-Pyrroline-3-hydroxy-5-carboxylate + NADP+ + 2 H2O <=> L-erythro-4-Hydroxyglutamate + NADPH + H+ (R04445, EC 1.2.1.88). Catalysed by RHH-type transcriptional regulator, proline utilization regulon repressor / proline dehydrogenase / delta 1-pyrroline-5-carboxylate dehydrogenase: putA.
  L-erythro-4-Hydroxyglutamate <=> L-4-Hydroxyglutamate semialdehyde. L-erythro-4-Hydroxyglutamate + NADH + H+ <=> L-4-Hydroxyglutamate semialdehyde + NAD+ + H2O (R05051, EC 1.2.1.88). Catalysed by RHH-type transcriptional regulator, proline utilization regulon repressor / proline dehydrogenase / delta 1-pyrroline-5-carboxylate dehydrogenase: putA.
  Glyoxylate <=> Glycolate. Glycolate + Acceptor <=> Glyoxylate + Reduced acceptor (R00476, EC 1.1.99.14). Catalysed by glycolate dehydrogenase FAD-binding subunit: FIL70_11490; glycolate dehydrogenase iron-sulfur subunit: glcF.
  Pyruvate <=> (S)-Lactate. (S)-Lactate + 2 Ferricytochrome c <=> Pyruvate + 2 Ferrocytochrome c + 2 H+ (R00196, EC 1.1.2.3). Catalysed by L-lactate dehydrogenase (cytochrome): FIL70_00720.
  Acetate <=> Acetyl adenylate. ATP + Acetate <=> Diphosphate + Acetyl adenylate (R00316, EC 6.2.1.1). Catalysed by acetyl-CoA synthetase: acs.
  Acetyl adenylate <=> Acetyl-CoA. Acetyl adenylate + CoA <=> AMP + Acetyl-CoA (R00236, EC 6.2.1.1). Catalysed by acetyl-CoA synthetase: acs.
  Acetaldehyde <=> Acetate. Acetaldehyde + NAD+ + H2O <=> Acetate + NADH + H+ (R00710, EC 1.2.1.3). Catalysed by aldehyde dehydrogenase (NAD+): FIL70_06385.
  Acetaldehyde <=> Acetate. Acetaldehyde + NADP+ + H2O <=> Acetate + NADPH + H+ (R00711, EC 1.2.1.-). Catalysed by aldehyde dehydrogenase: FIL70_24475.
  alpha-D-Ribose 1,2-cyclic phosphate 5-phosphate <=> D-Ribose 1,5-bisphosphate. alpha-D-Ribose 1,2-cyclic phosphate 5-phosphate + H2O <=> D-Ribose 1,5-bisphosphate (R10205, EC 3.1.4.55). Catalysed by phosphoribosyl 1,2-cyclic phosphate phosphodiesterase: FIL70_07180.
  Pyruvate <=> Acetyl-CoA. Pyruvate + CoA + NAD+ <=> Acetyl-CoA + CO2 + NADH + H+ (R00209, EC 1.2.1.104). Catalysed by pyruvate dehydrogenase E1 component subunit alpha: pdhA (FIL70_05150); pyruvate dehydrogenase E1 component subunit beta: FIL70_05155; pyruvate dehydrogenase E1 component: FIL70_11615, FIL70_12060; dihydrolipoyl dehydrogenase: lpdA; pyruvate dehydrogenase E2 component (dihydrolipoyllysine-residue acetyltransferase): FIL70_09085, FIL70_12055.
  Pyruvate <=> L-Cysteine. L-Cysteine + H2O <=> Hydrogen sulfide + Pyruvate + Ammonia (R00782, EC 4.4.1.13). Catalysed by cysteine-S-conjugate beta-lyase: metC.
  L-Cystine <=> Thiocysteine. L-Cystine + H2O <=> Pyruvate + Ammonia + Thiocysteine (R02408, EC 4.4.1.13). Catalysed by cysteine-S-conjugate beta-lyase: metC.
  L-Cysteate <=> 3-Sulfopyruvate. L-Cysteate + 2-Oxoglutarate <=> 3-Sulfopyruvate + L-Glutamate (R02433, EC 2.6.1.1). Catalysed by aspartate aminotransferase: FIL70_18590.
  3-Sulfinylpyruvate <=> 3-Sulfino-L-alanine. 3-Sulfino-L-alanine + 2-Oxoglutarate <=> 3-Sulfinylpyruvate + L-Glutamate (R02619, EC 2.6.1.1). Catalysed by aspartate aminotransferase: FIL70_18590.
  Mercaptopyruvate <=> L-Cysteine. L-Cysteine + 2-Oxoglutarate <=> Mercaptopyruvate + Glutamate (R00896, EC 2.6.1.1). Catalysed by aspartate aminotransferase: FIL70_18590.
  Phosphoenolpyruvate <=> Pyruvate. Nucleoside triphosphate + Pyruvate <=> NDP + Phosphoenolpyruvate (R02320, EC 2.7.1.40). Catalysed by pyruvate kinase: pyk.
  Phosphoenolpyruvate <=> Enolpyruvoyl-2-diphospho-5'-guanosine. Phosphoenolpyruvate + GTP <=> Enolpyruvoyl-2-diphospho-5'-guanosine + Diphosphate (R12646, EC 2.7.7.105). Catalysed by 2-phospho-L-lactate/phosphoenolpyruvate guanylyltransferase: cofC.
  Enolpyruvoyl-2-diphospho-5'-guanosine <=> Dehydro coenzyme F420-0. Enolpyruvoyl-2-diphospho-5'-guanosine + 7,8-Didemethyl-8-hydroxy-5-deazariboflavin <=> GMP + Dehydro coenzyme F420-0 (R12648, EC 2.7.8.28). Catalysed by LPPG:FO 2-phospho-L-lactate transferase: FIL70_15530.
  Oxaloacetate <=> L-Aspartate. L-Aspartate + H2O + Oxygen <=> Oxaloacetate + Ammonia + Hydrogen peroxide (R00357, EC 1.4.3.16). Catalysed by L-aspartate oxidase: nadB.
  2-Oxoglutarate <=> Succinyl-CoA. 2-Oxoglutarate + CoA + NAD+ <=> Succinyl-CoA + CO2 + NADH + H+ (R08549, EC 1.2.1.105). Catalysed by dihydrolipoyl dehydrogenase: lpdA; 2-oxoglutarate dehydrogenase E2 component (dihydrolipoamide succinyltransferase): odhB.
  D-Glutamate <=> D-Glutamine. D-Glutamine + H2O <=> D-Glutamate + Ammonia (R01579, EC 3.5.1.2). Catalysed by glutaminase: FIL70_05645; phosphoribosylformylglycinamidine synthase subunit PurQ / glutaminase: purQ.
  2-Methylpropanoyl-CoA <=> 2-Methylprop-2-enoyl-CoA. 2-Methylpropanoyl-CoA + Acceptor <=> 2-Methylprop-2-enoyl-CoA + Reduced acceptor (R02661, EC 1.3.8.7). Catalysed by acyl-CoA dehydrogenase: FIL70_08805.
  (S)-3-Hydroxyisobutyrate <=> (S)-Methylmalonate semialdehyde. (S)-3-Hydroxyisobutyrate + NAD+ <=> (S)-Methylmalonate semialdehyde + NADH + H+ (R05066, EC 1.1.1.31). Catalysed by 3-hydroxyisobutyrate dehydrogenase: mmsB (FIL70_09125).
  (S)-Methylmalonate semialdehyde <=> Propanoyl-CoA. (S)-Methylmalonate semialdehyde + CoA + NAD+ <=> Propanoyl-CoA + CO2 + NADH + H+ (R00935, EC 1.2.1.27). Catalysed by malonate-semialdehyde dehydrogenase (acetylating) / methylmalonate-semialdehyde dehydrogenase: FIL70_19980.
  (S)-Methylmalonate semialdehyde <=> Methylmalonate. (S)-Methylmalonate semialdehyde + NAD+ + H2O <=> Methylmalonate + NADH + H+ (R03869, EC 1.2.1.3). Catalysed by aldehyde dehydrogenase (NAD+): FIL70_06385.
  2-Methylpropanoyl-CoA <=> [Dihydrolipoyllysine-residue (2-methylpropanoyl)transferase] S-(2-methylpropanoyl)dihydrolipoyllysine. 2-Methylpropanoyl-CoA + Enzyme N6-(dihydrolipoyl)lysine <=> CoA + [Dihydrolipoyllysine-residue (2-methylpropanoyl)transferase] S-(2-methylpropanoyl)dihydrolipoyllysine (R02662, EC 2.3.1.168). Catalysed by 2-oxoisovalerate dehydrogenase E2 component (dihydrolipoyl transacylase): FIL70_09885.
  (9Z,12Z,15Z)-Octadecatrienoic acid <=> Phosphatidylcholine. Phosphatidylcholine + H2O <=> 1-Acyl-sn-glycero-3-phosphocholine + (9Z,12Z,15Z)-Octadecatrienoic acid (R07859, EC 3.1.1.4). Catalysed by phospholipase A1/A2: FIL70_04265.
  (9Z,12Z,15Z)-Octadecatrienoic acid <=> Phosphatidylcholine. Phosphatidylcholine + H2O <=> 2-Acyl-sn-glycero-3-phosphocholine + (9Z,12Z,15Z)-Octadecatrienoic acid (R07860, EC 3.1.1.32). Catalysed by phospholipase A1/A2: FIL70_04265.
  Phenylpyruvate <=> 2-Hydroxyphenylacetate. Phenylpyruvate + Oxygen <=> 2-Hydroxyphenylacetate + CO2 (R01372, EC 1.13.11.27). Catalysed by 4-hydroxyphenylpyruvate dioxygenase: hppD.
  L-Phenylalanine <=> 2-Phenylacetamide. L-Phenylalanine + Oxygen <=> 2-Phenylacetamide + CO2 (R00698, EC 1.11.1.21). Catalysed by catalase-peroxidase: katG (FIL70_19600).
  Mandelonitrile <=> Prunasin. Prunasin + H2O <=> Mandelonitrile + D-Glucose (R02558, EC 3.2.1.21). Catalysed by beta-glucosidase: FIL70_23190.
  Prunasin <=> Amygdalin. Prunasin + D-Glucose <=> Amygdalin + H2O (R02985, EC 3.2.1.21). Catalysed by beta-glucosidase: FIL70_23190.
  Quercetin <=> Isoquercitrin. Isoquercitrin + H2O <=> Quercetin + beta-D-Glucose (R13065, EC 3.2.1.21). Catalysed by beta-glucosidase: FIL70_23190.
  4-Coumaryl alcohol <=> p-Hydroxyphenyl lignin (R04007, EC 1.11.1.21). Catalysed by catalase-peroxidase: katG.
  Coniferyl alcohol <=> Guaiacyl lignin (R02596, EC 1.11.1.21). Catalysed by catalase-peroxidase: katG.
  Sinapyl alcohol <=> Syringyl lignin (R03919, EC 1.11.1.21). Catalysed by catalase-peroxidase: katG.
  Itaconate <=> Itaconyl-CoA. ATP + Itaconate + CoA <=> ADP + Orthophosphate + Itaconyl-CoA (R02404, EC 6.2.1.5). Catalysed by succinyl-CoA synthetase alpha subunit: sucD; succinyl-CoA synthetase beta subunit: sucC.
  Itaconate <=> Itaconyl-CoA. Succinyl-CoA + Itaconate <=> Succinate + Itaconyl-CoA (R02407, EC 2.8.3.-). Catalysed by itaconate CoA-transferase: FIL70_18035.
  GTP <=> GMP. GTP + H2O <=> GMP + Diphosphate (R00426, EC 3.6.1.9). Catalysed by nucleoside triphosphate diphosphatase: mazG.
  GDP <=> GTP. GTP + Pyruvate <=> GDP + Phosphoenolpyruvate (R00430, EC 2.7.1.40). Catalysed by pyruvate kinase: pyk.
  Xanthosine 5'-phosphate <=> Xanthosine. Xanthosine 5'-phosphate + H2O <=> Xanthosine + Orthophosphate (R02719, EC 3.1.3.5). Catalysed by 5'/3'-nucleotidase: surE.
  dGTP <=> dGMP. dGTP + H2O <=> dGMP + Diphosphate (R01855, EC 3.6.1.-). Catalysed by XTP/dITP diphosphohydrolase: rdgB (FIL70_11320).
  dGTP <=> Deoxyguanosine. dGTP + H2O <=> Deoxyguanosine + Triphosphate (R01856, EC 3.1.5.1). Catalysed by dGTPase: FIL70_12395.
  Deoxyguanosine <=> dGMP. dGMP + H2O <=> Deoxyguanosine + Orthophosphate (R01968, EC 3.1.3.5). Catalysed by 5'/3'-nucleotidase: surE.
  Tetrahydrofolate <=> 10-Formyltetrahydrofolate. 10-Formyltetrahydrofolate + H2O <=> Formate + Tetrahydrofolate (R00944, EC 3.5.1.10). Catalysed by formyltetrahydrofolate deformylase: purU (FIL70_03710), purU (FIL70_20905).
  Adenosine <=> Adenine. Adenosine + Orthophosphate <=> Adenine + alpha-D-Ribose 1-phosphate (R01561, EC 2.4.2.1). Catalysed by purine-nucleoside/S-methyl-5'-thioadenosine phosphorylase / adenosine deaminase: pgeF.
  AMP <=> Adenine. AMP + Diphosphate <=> Adenine + 5-Phospho-alpha-D-ribose 1-diphosphate (R00190, EC 2.4.2.7). Catalysed by adenine phosphoribosyltransferase: FIL70_13505.
  ATP <=> AMP. ATP + H2O <=> AMP + Diphosphate (R00087, EC 3.6.1.9). Catalysed by nucleoside triphosphate diphosphatase: mazG.
  dATP <=> dADP. dATP + Pyruvate <=> dADP + Phosphoenolpyruvate (R01138, EC 2.7.1.40). Catalysed by pyruvate kinase: pyk.
  dADP <=> dAMP. ATP + dAMP <=> ADP + dADP (R01547, EC 2.7.4.3). Catalysed by adenylate kinase: FIL70_17335.
  dAMP <=> Deoxyadenosine. dAMP + H2O <=> Deoxyadenosine + Orthophosphate (R02088, EC 3.1.3.5). Catalysed by 5'/3'-nucleotidase: surE.
  Methanethiol <=> Dimethyl sulfide. S-Adenosyl-L-methionine + Methanethiol <=> S-Adenosyl-L-homocysteine + Dimethyl sulfide (R11546, EC 2.1.1.334). Catalysed by methanethiol S-methyltransferase: FIL70_24600.
  Cob(I)yrinate a,c diamide <=> Adenosyl cobyrinate a,c diamide. Cob(I)yrinate a,c diamide + ATP <=> Adenosyl cobyrinate a,c diamide + Triphosphate (R05220, EC 2.5.1.17). Catalysed by cob(I)alamin adenosyltransferase: FIL70_18525; cob(I)alamin adenosyltransferase: cobO.
  1-(5'-Phosphoribosyl)-5-amino-4-imidazolecarboxamide <=> 5-Amino-4-imidazolecarboxyamide. 1-(5'-Phosphoribosyl)-5-amino-4-imidazolecarboxamide + Diphosphate <=> 5-Amino-4-imidazolecarboxyamide + 5-Phospho-alpha-D-ribose 1-diphosphate (R04378, EC 2.4.2.7). Catalysed by adenine phosphoribosyltransferase: FIL70_13505.
  Hypoxanthine <=> Adenine. Adenine + H2O <=> Hypoxanthine + Ammonia (R01244, EC 3.5.4.2). Catalysed by adenine deaminase: FIL70_24860.
  Dimethylallyl diphosphate <=> tRNA containing 6-isopentenyladenosine. Dimethylallyl diphosphate + tRNA adenine <=> Diphosphate + tRNA containing 6-isopentenyladenosine (R01122, EC 2.5.1.75). Catalysed by tRNA dimethylallyltransferase: miaA (FIL70_05235).
  3-Methyl-2-oxobutanoic acid <=> [Dihydrolipoyllysine-residue (2-methylpropanoyl)transferase] S-(2-methylpropanoyl)dihydrolipoyllysine. 3-Methyl-2-oxobutanoic acid + Enzyme N6-(lipoyl)lysine <=> [Dihydrolipoyllysine-residue (2-methylpropanoyl)transferase] S-(2-methylpropanoyl)dihydrolipoyllysine + CO2 (R01701, EC 1.2.4.4). Catalysed by 2-oxoisovalerate dehydrogenase E1 component subunit beta: FIL70_09890.
  2-Oxobutanoate <=> 2-(alpha-Hydroxypropyl)thiamine diphosphate. 2-Oxobutanoate + Thiamin diphosphate <=> 2-(alpha-Hydroxypropyl)thiamine diphosphate + CO2 (R10996, EC 1.2.4.4). Catalysed by 2-oxoisovalerate dehydrogenase E1 component subunit beta: FIL70_09890.
  2-(alpha-Hydroxypropyl)thiamine diphosphate <=> Enzyme N6-(S-propyldihydrolipoyl)lysine. 2-(alpha-Hydroxypropyl)thiamine diphosphate + Enzyme N6-(lipoyl)lysine <=> Enzyme N6-(S-propyldihydrolipoyl)lysine + Thiamin diphosphate (R10997, EC 1.2.4.4). Catalysed by 2-oxoisovalerate dehydrogenase E1 component subunit beta: FIL70_09890.
  (S)-3-Methyl-2-oxopentanoic acid <=> [Dihydrolipoyllysine-residue (2-methylpropanoyl)transferase] S-(2-methylbutanoyl)dihydrolipoyllysine. (S)-3-Methyl-2-oxopentanoic acid + Enzyme N6-(lipoyl)lysine <=> [Dihydrolipoyllysine-residue (2-methylpropanoyl)transferase] S-(2-methylbutanoyl)dihydrolipoyllysine + CO2 (R04225, EC 1.2.4.4). Catalysed by 2-oxoisovalerate dehydrogenase E1 component subunit beta: FIL70_09890.
  (S)-2-Methylbutanoyl-CoA <=> [Dihydrolipoyllysine-residue (2-methylpropanoyl)transferase] S-(2-methylbutanoyl)dihydrolipoyllysine. (S)-2-Methylbutanoyl-CoA + Enzyme N6-(dihydrolipoyl)lysine <=> CoA + [Dihydrolipoyllysine-residue (2-methylpropanoyl)transferase] S-(2-methylbutanoyl)dihydrolipoyllysine (R03174, EC 2.3.1.168). Catalysed by 2-oxoisovalerate dehydrogenase E2 component (dihydrolipoyl transacylase): FIL70_09885.
  D-Fructose 1-phosphate <=> Glycerone phosphate. D-Fructose 1-phosphate <=> Glycerone phosphate + D-Glyceraldehyde (R02568, EC 4.1.2.13). Catalysed by fructose-bisphosphate aldolase, class I: FIL70_09795.
  alpha-D-Glucose <=> beta-D-Glucose (R01602, EC 5.1.3.3). Catalysed by aldose 1-epimerase: FIL70_11330.
  beta-D-Glucose <=> beta-D-Glucose 6-phosphate. ATP + beta-D-Glucose <=> ADP + beta-D-Glucose 6-phosphate (R01600, EC 2.7.1.2). Catalysed by glucokinase: glk.
  CTP <=> CMP. CTP + H2O <=> CMP + Diphosphate (R00515, EC 3.6.1.9). Catalysed by nucleoside triphosphate diphosphatase: mazG.
  CMP <=> Cytidine. CMP + H2O <=> Cytidine + Orthophosphate (R00511, EC 3.1.3.5). Catalysed by 5'/3'-nucleotidase: surE.
  dUDP <=> dUMP. ATP + dUMP <=> ADP + dUDP (R02098, EC 2.7.4.9). Catalysed by dTMP kinase: tmk.
  N-Acetyl-D-glucosamine <=> N-Acetyl-alpha-D-glucosamine 1-phosphate. N-Acetyl-D-glucosamine + ATP <=> N-Acetyl-alpha-D-glucosamine 1-phosphate + ADP (R08968, EC 2.7.1.162, 2.7.1.-). Catalysed by N-acetylmuramate 1-kinase: FIL70_07085.
  Chitobiose <=> N-Acetyl-D-glucosamine. Chitobiose + H2O <=> 2 N-Acetyl-D-glucosamine (R00022, EC 3.2.1.52). Catalysed by beta-N-acetylhexosaminidase: nagZ (FIL70_12540).
  Uroporphyrinogen I <=> Coproporphyrinogen I. Uroporphyrinogen I <=> Coproporphyrinogen I + 4 CO2 (R04972, EC 4.1.1.37). Catalysed by uroporphyrinogen decarboxylase: FIL70_15630.
  Heme <=> Heme O. Heme + H2O + trans,trans-Farnesyl diphosphate <=> Heme O + Diphosphate (R07411, EC 2.5.1.141). Catalysed by heme o synthase: FIL70_17915.
  Heme O <=> Heme A. Heme O + H2O + 2 Acceptor <=> Heme A + 2 Reduced acceptor (R07412, EC 1.17.99.9). Catalysed by heme a synthase: FIL70_17180.
  UMP <=> UTP. UTP + H2O <=> UMP + Diphosphate (R00662, EC 3.6.1.9). Catalysed by nucleoside triphosphate diphosphatase: mazG.
  UMP <=> Uridine. UMP + H2O <=> Uridine + Orthophosphate (R00963, EC 3.1.3.5). Catalysed by 5'/3'-nucleotidase: surE.
  Thiamin diphosphate <=> Thiamin triphosphate. Thiamin diphosphate + ADP <=> Thiamin triphosphate + AMP (R11319, EC 2.7.4.3). Catalysed by adenylate kinase: FIL70_17335.
  Menaquinone <=> Menaquinol. Menaquinone + H+ + NADH <=> Menaquinol + NAD+ (R02964, EC 1.6.5.2). Catalysed by NAD(P)H dehydrogenase (quinone): wrbA (FIL70_02475).
  Links Ubiquinol and Ubiquinone. 2 Ubiquinol + Oxygen + 8 H+ <=> 2 Ubiquinone + 2 H2O + 8 H+ (R11335, EC 7.1.1.3). Catalysed by cytochrome o ubiquinol oxidase subunit II: cyoA (FIL70_09255); cytochrome o ubiquinol oxidase subunit I: cyoB (FIL70_09260).
